Path2Models BMID000000141505: Tyrosine metabolism
Organism: Citrobacter koseri (strain ATCC BAA-895 / CDC 4225-83 / SGSC4696)
11 reactions and 18 genes.
The model assigns no subsystems; reactions are grouped by the KEGG pathway of their KEGG reaction, so a group may be only a fragment of its pathway. Arrows are two-way because the pipeline did not curate directions.

1. Succinate-semialdehyde:NADP+ oxidoreductase (MNXR4910_i), EC 1.2.1.16, 1.2.1.79
   2 H(+) + succinate(2-) + NADPH ⇌ 4-oxobutanoate + H2O + NADP(+)  (intracellular)
   Genes: gabD [CKO_04008] or CKO_RS19795 [CKO_04646] or MetaCyc_GJ8L_1542_MONOMER or MetaCyc_GJ8L_3999_MONOMER

2. Succinate-semialdehyde:NAD+ oxidoreductase (MNXR4909_i), EC 1.2.1.16, 1.2.1.24
   2 H(+) + NADH(2-) + succinate(2-) ⇌ 4-oxobutanoate + H2O + NAD(+)  (intracellular)
   Genes: gabD [CKO_04008] or CKO_RS19795 [CKO_04646]

3. 3,4-dihydroxyphenylethyleneglycol:NAD+ oxidoreductase (MNXR111_i), EC 1.1.1.1
   3,4-dihydroxyphenylethyleneglycol + NAD(+) ⇌ H(+) + NADH(2-) + 3,4-dihydroxymandelaldehyde  (intracellular)
   Genes: adhE [CKO_01318] or CKO_RS06225 [CKO_01455] or fucO [CKO_03104] or yiaY [CKO_05045] or MetaCyc_GJ8L_1315_MONOMER or MetaCyc_GJ8L_5027_MONOMER

4. 4-Hydroxyphenylethanol:NAD+ oxidoreductase (MNXR15629_i), EC 1.1.1.1, 1.1.1.90
   H(+) + NADH(2-) + (4-hydroxyphenyl)acetaldehyde ⇌ 2-(4-hydroxyphenyl)ethanol + NAD(+)  (intracellular)
   Genes: MetaCyc_GJ8L_1315_MONOMER or MetaCyc_GJ8L_5027_MONOMER

5. 3-Maleylpyruvate cis-trans-isomerase (MNXR15471_i), EC 5.2.1.2, 5.2.1.4
   3-maleylpyruvate ⇌ 3-fumarylpyruvate  (intracellular)
   Genes: maiA [CKO_00653]

6. 3-fumarylpyruvate fumarylhydrolase (MNXR14732_i), EC 3.7.1.-, 3.7.1.20, 3.7.1.5
   H2O + 3-fumarylpyruvate ⇌ H(+) + pyruvate + fumarate(2-)  (intracellular)
   Genes: CKO_RS02840 [CKO_00652]

7. L-tyrosine phenol-lyase (deaminating; pyruvate-forming) (MNXR7124_i), EC 4.1.99.2
   H2O + L-tyrosine zwitterion ⇌ NH4(+) + pyruvate + phenol  (intracellular)
   Genes: CKO_RS14855 [CKO_03467] or MetaCyc_GJ8L_3460_MONOMER

8. L-Tyrosine:oxygen oxidoreductase (deaminating) (MNXR14134_i), EC 1.4.3.2
   H(+) + H2O + dioxygen + L-tyrosine zwitterion ⇌ H(+) + NH4(+) + 3-(4-hydroxyphenyl)pyruvate + hydrogen peroxide  (intracellular)
   Genes: hisC [CKO_00764] or aspC [CKO_02139] or tyrB [CKO_03855]

9. L-tyrosine:2-oxoglutarate aminotransferase (MNXR32524_i), EC 2.6.1.1, 2.6.1.5, 2.6.1.57, 2.6.1.9
   2-oxoglutarate + L-tyrosine zwitterion ⇌ 3-(4-hydroxyphenyl)pyruvate + L-glutamate  (intracellular)
   Genes: aspC [CKO_02139] or hisC [CKO_00764] or tyrB [CKO_03855]

10. L-tyrosine:pyruvate aminotransferase (MNXR18726_i), EC 2.6.1.58
   pyruvate + L-tyrosine zwitterion ⇌ 3-(4-hydroxyphenyl)pyruvate + L-alanine zwitterion  (intracellular)
   Genes: hisC [CKO_00764] or aspC [CKO_02139] or tyrB [CKO_03855]

11. Gentisate:oxygen 1,2-oxidoreductase (decyclizing) (MNXR7211_i), EC 1.13.11.4
   H(+) + 3-maleylpyruvate ⇌ dioxygen + 2,5-dihydroxybenzoate  (intracellular)
   Genes: gtdA [CKO_00651]